# Cardiolipin Biosynthesis CL(i-14:0/15:0/21:0/25:0) (SMP0681007)

Organism: Rattus norvegicus
Category: Metabolite Pathway / Metabolic
Propagated by homology from SMP0233074

## Description
Cardiolipin (CL) is an important component of the inner mitochondrial membrane where it constitutes about 20% of the total lipid composition. It is essential for the optimal function of numerous enzymes that are involved in mitochondrial energy metabolism (Wikipedia). Cardiolipin biosynthesis occurs mainly in the mitochondria, but there also exists an alternative synthesis route for CDP-diacylglycerol that takes place in the endoplasmic reticulum. This second route may supplement this pathway. All membrane-localized enzymes are coloured dark green in the image. First, dihydroxyacetone phosphate (or glycerone phosphate) from glycolysis is used by the cytosolic enzyme glycerol-3-phosphate dehydrogenase [NAD(+)] to synthesize sn-glycerol 3-phosphate. Second, the mitochondrial outer membrane enzyme glycerol-3-phosphate acyltransferase esterifies an acyl-group to the sn-1 position of sn-glycerol 3-phosphate to form 1-acyl-sn-glycerol 3-phosphate (lysophosphatidic acid or LPA). Third, the enzyme 1-acyl-sn-glycerol-3-phosphate acyltransferase converts LPA into phosphatidic acid (PA or 1,2-diacyl-sn-glycerol 3-phosphate) by esterifying an acyl-group to the sn-2 position of the glycerol backbone. PA is then transferred to the inner mitochondrial membrane to continue cardiolipin synthesis. Fourth, magnesium-dependent phosphatidate cytidylyltransferase catalyzes the conversion of PA into CDP-diacylglycerol. Fifth, CDP-diacylglycerol--glycerol-3-phosphate 3-phosphatidyltransferase synthesizes phosphatidylglycerophosphate (PGP). Sixth, phosphatidylglycerophosphatase and protein-tyrosine phosphatase dephosphorylates PGP to form phosphatidylglycerol (PG). Last, cardiolipin synthase catalyzes the synthesis of cardiolipin by transferring a phosphatidyl group from a second CDP-diacylglycerol to PG. It requires a divalent metal cation cofactor.

## References
PMID 15057822, PMID 22673903, PMID 15489334, PMID 15632090